# Virion - Hepatitis viruses - Pteropus vampyrus (Indian flying fox)
KEGG pathway pgig03272
Organism: Pteropus vampyrus (Indian flying fox) (Eukaryotes > Animals > Mammals > Chiroptera)
Derived from the reference map by orthology, which does not show that the pathway is active here.
Class: Genetic Information Processing > Information processing in viruses

Genes:
  DPP4 (120597027): dipeptidyl peptidase 4 isoform X1 [K01278; EC 3.4.14.5]
  EGFR (120602477): epidermal growth factor receptor [K04361; EC 2.7.10.1]
  CLDN18 (120582121): claudin-18 [K06087]
  CLDN10 (120582395): claudin-10 isoform X1 [K06087]
  CLDN23 (120589072): claudin-23 [K06087]
  CLDN7 (120589637): claudin-7 [K06087]
  CLDN4 (120591588): claudin-4 [K06087]
  CLDN3 (120591604): claudin-3 [K06087]
  CLDN15 (120591733): claudin-15 [K06087]
  CLDN16 (120592957): claudin-16 [K06087]
  CLDN1 (120593050): claudin-1 [K06087]
  CLDN34 (120594217): claudin-34 [K06087]
  CLDN8 (120598628): claudin-8 [K06087]
  CLDN14 (120598713): claudin-14 [K06087]
  CLDN17 (120598745): claudin-17 [K06087]
  CLDN11 (120604379): claudin-11 isoform X1 [K06087]
  CLDN19 (120607191): claudin-19 [K06087]
  CLDN5 (120610516): claudin-5 [K06087]
  CLDN20 (120611403): claudin-20 [K06087]
  120613124: claudin-34-like [K06087]
  CLDN12 (120615050): claudin-12 [K06087]
  CLDN2 (120615755): claudin-2 [K06087]
  CLDN22 (120618416): claudin-22 [K06087]
  120618417: putative claudin-24 [K06087]
  CLDN6 (120620299): claudin-6 [K06087]
  CLDN9 (120620300): claudin-9 [K06087]
  CLDN25 (120622006): putative claudin-25 [K06087]
  OCLN (120608260): occludin isoform X1 [K06088]
  HSPG2 (120596197): basement membrane-specific heparan sulfate proteoglycan core protein isoform X1 [K06255]
  CD9 (120611629): CD9 antigen [K06460]
  CD63 (120604877): CD63 antigen [K06497]
  CD81 (120584604): CD81 antigen [K06508]
  LAMP2 (120599890): lysosome-associated membrane glycoprotein 2 isoform X1 [K06528]
  LAMP1 (120615616): lysosome-associated membrane glycoprotein 1 [K06528]
  EPCAM (120621667): epithelial cell adhesion molecule [K06737]
  TSG101 (120604555): tumor susceptibility gene 101 protein isoform X1 [K12183]
  120588119: LOW QUALITY PROTEIN: charged multivesicular body protein 4b-like [K12194]
  CHMP4B (120603561): charged multivesicular body protein 4b [K12194]
  CHMP4A (120608520): LOW QUALITY PROTEIN: charged multivesicular body protein 4a [K12194]
  VPS4B (120583522): vacuolar protein-sorting-associated protein 4 [K12196]
  VPS4A (120593916): vacuolar protein-sorting-associated protein 4 [K12196]
  CHMP1B (120588836): charged multivesicular body protein 1b [K12197]
  CHMP1A (120589147): charged multivesicular body protein 1a [K12197]
  120591866: charged multivesicular body protein 1b-2 isoform X1 [K12197]
  120586776: programmed cell death 6-interacting protein [K12200]
  LDLR (120610833): low-density lipoprotein receptor [K12473]
  SCARB1 (120615997): scavenger receptor class B member 1 isoform X1 [K13885]
  SLC10A1 (120612804): solute carrier family 10 (sodium/bile acid cotransporter), member 1 [K14341]
  CHMP7 (120606643): charged multivesicular body protein 7 isoform X1 [K15053]
  IST1 (120593936): vacuolar protein sorting-associated protein IST1 [K19476]
  TGOLN2 (120594462): trans-Golgi network integral membrane protein [K27870]
